Path2Models BMID000000142670: D-Glutamine and D-glutamate metabolism
Organism: Blattabacterium sp. (Blaberus giganteus)
5 reactions and 5 genes.
The model assigns no subsystems; reactions are grouped by the KEGG pathway of their KEGG reaction, so a group may be only a fragment of its pathway. Arrows are two-way because the pipeline did not curate directions.

1. L-glutamate:NAD+ oxidoreductase (deaminating) (MNXR32818_i), EC 1.4.1.2, 1.4.1.3, 1.4.1.4
   H2O + NAD(+) + L-glutamate <=> H(+) + NADH(2-) + NH4(+) + 2-oxoglutarate  (intracellular)
   Genes: BGIGA_505 or BGIGA_279

2. L-Glutamate:NADP+ oxidoreductase (deaminating) (MNXR33333_i), EC 1.4.1.13, 1.4.1.2, 1.4.1.3, 1.4.1.4
   H2O + NADP(+) + L-glutamate <=> H(+) + NH4(+) + 2-oxoglutarate + NADPH  (intracellular)
   Genes: BGIGA_505 or BGIGA_279

3. UDP-N-acetylmuramoyl-L-alanine:D-glutamate ligase(ADP-forming) (MNXR5205_i), EC 6.3.2.9
   H(+) + ADP + phosphate + UDP-N-acetylmuramoyl-L-alanyl-D-glutamate(4-) <=> UDP-N-acetylmuramoyl-L-alaninate(3-) + ATP + D-glutamate  (intracellular)
   Genes: BGIGA_247

4. glutamate racemase (MNXR31606_i), EC 5.1.1.3
   L-glutamate <=> D-glutamate  (intracellular)
   Genes: BGIGA_225

5. UDP-N-acetylmuramate:L-alanine ligase (ADP-forming) (MNXR55986_i), EC 6.3.2.8
   H(+) + UDP-N-acetylmuramoyl-L-alaninate(3-) + ADP + phosphate <=> ATP + L-alanine zwitterion + UDP-N-acetyl-alpha-D-muramate  (intracellular)
   Genes: BGIGA_250